One subsystem of 1549855.20 (emmamglass/ProbioticsAndWomensHealth), a genome-scale metabolic model of Haematospirillum jordaniae: 3 reactions and 3 genes.
The model file names no subsystems; reactions are grouped by the subsystem or pathway that their identifiers have in BiGG, VMH, KEGG or MetaCyc, so a group may be only a fragment of its pathway.
The model names genes by KEGG entries, such as hjo:AY555_05830. These are probably homologs, not this organism's own genes.

1. ALAR, EC 5.1.1.1
   L-Alanine ⇌ D-Alanine  (cytosol)
   Genes: hjo:AY555_05830

2. ALAALAr, EC 6.3.2.4
   ATP + 2 D-Alanine → ADP + Phosphate + H+ + Ala-Ala  (cytosol)
   Genes: hjo:AY555_06090

3. D-Alanine Aminotransferase, EC 2.6.1.21
   2-Oxoglutarate + D-Alanine ⇌ Pyruvate + D-Glutamate  (cytosol)
   Genes: shum:STHU_25910

Subsystem: D-Alanine metabolism